UTP and CTP de novo biosynthesis in an organism or community that the file does not name
Subsystem of Cecum.out.p_ctg.gfa.seq.fa.len.circular.fa.120 (ParkinsonLab/ChickenGIT_modeling), a genome-scale metabolic model of an organism or community that the file does not name. It holds 3 reactions and 2 genes.

- H+ + ATP + UMP <-> ADP + UDP in the cytosol. ATP:UMP phosphotransferase (EC 2.7.4.22, 2.7.4.14, 2.7.4.5), encoded by Cecum_out_p_ctg_gfa_seq_fa_len_circular__1832293_1831589. KEGG R00158; MetaNetX MNXR105118.
- H+ + ATP + CMP -> ADP + CDP in the cytosol. ATP:CMP phosphotransferase (EC 2.7.4.22, 2.7.4.14, 2.7.4.5), encoded by Cecum_out_p_ctg_gfa_seq_fa_len_circular__1832293_1831589 or Cecum_out_p_ctg_gfa_seq_fa_len_circular__997410_998072. KEGG R00512; MetaNetX MNXR97047.
- H+ + ATP + dCMP <-> ADP + dCDP in the cytosol. ATP:dCMP phosphotransferase (EC 2.7.4.22, 2.7.4.14, 2.7.4.5), encoded by Cecum_out_p_ctg_gfa_seq_fa_len_circular__1832293_1831589 or Cecum_out_p_ctg_gfa_seq_fa_len_circular__997410_998072. KEGG R01665; MetaNetX MNXR97053.

Genes: Cecum_out_p_ctg_gfa_seq_fa_len_circular__1832293_1831589, Cecum_out_p_ctg_gfa_seq_fa_len_circular__997410_998072